Glutamate metabolism in Collinsella aerofaciens ATCC 25986
Subsystem of EMBL GEMs Collinsella aerofaciens ATCC 25986, a genome-scale metabolic model of Collinsella aerofaciens ATCC 25986. It holds 3 reactions and 3 genes.
The model file names no subsystems; reactions are grouped by the subsystem or pathway that their identifiers have in BiGG, VMH, KEGG or MetaCyc, so a group may be only a fragment of its pathway.

1. Glutamate dehydrogenase  NAD, EC 1.4.1.4
   L-Glutamate + H2O + Nicotinamide adenine dinucleotide → 2-Oxoglutarate + H+ + Nicotinamide adenine dinucleotide - reduced + Ammonium  (cytosol)
   Genes: gdhA [WP_006234098_1]

2. Glutamate dehydrogenase (NADP), EC 1.4.1.4
   L-Glutamate + H2O + Nicotinamide adenine dinucleotide phosphate ⇌ 2-Oxoglutarate + H+ + Nicotinamide adenine dinucleotide phosphate - reduced + Ammonium  (cytosol)
   Genes: gdhA [WP_006234098_1]

3. Glutamate synthase (NADPH), EC 1.4.1.13
   2-Oxoglutarate + L-Glutamine + H+ + Nicotinamide adenine dinucleotide phosphate - reduced → 2 L-Glutamate + Nicotinamide adenine dinucleotide phosphate  (cytosol)
   Genes: gltB [WP_006235330_1] and GXM19_RS04820 [WP_006235332_1]